One subsystem of AGORA2 Enterococcus faecium UAA825, a genome-scale metabolic model of Enterococcus faecium UAA825, version 2.01: 4 reactions and 3 genes.

1. Glycochenodeoxycholate hydrolysis by bile salt hydrolase (EC 3.5.1.24)
   glycochenodeoxycholate + H2O → chenodeoxycholate + Glycine + H+  (extracellular space)
   Genes: 1157464.3.2161.peg or 1157464.3.2163.peg or 1157464.3.2287.peg

2. Glycocholate hydrolysis by bile salt hydrolase (EC 3.5.1.24)
   glycocholate + H2O → Cholate + Glycine + H+  (extracellular space)
   Genes: 1157464.3.2161.peg or 1157464.3.2163.peg or 1157464.3.2287.peg

3. Taurochenodeoxycholate hydrolysis by bile salt hydrolase (EC 3.5.1.24, EC 3.5.1.74)
   H2O + taurochenodeoxycholate → chenodeoxycholate + H+ + Taurine  (extracellular space)
   Genes: 1157464.3.2161.peg or 1157464.3.2163.peg or 1157464.3.2287.peg

4. Taurocholate hydrolysis by bile salt hydrolase (EC 3.5.1.24)
   H2O + taurocholate → Cholate + H+ + Taurine  (extracellular space)
   Genes: 1157464.3.2161.peg or 1157464.3.2163.peg or 1157464.3.2287.peg

Subsystem: Bile acid metabolism